A KEGG organism pathway
Organism: Devosia sp. I507 (Prokaryotes > Bacteria > Alphaproteobacteria > Devosia)
Derived from the reference map by orthology, which does not show that the pathway is active here.

Reaction sequence 1:
(1) Oxaloacetate => Phosphoenolpyruvate. ATP + Oxaloacetate <=> ADP + Phosphoenolpyruvate + CO2 (R00341, EC 4.1.1.49). Catalysed by phosphoenolpyruvate carboxykinase (ATP): pckA (C4375_05915).
(2) Phosphoenolpyruvate <=> 2-Phospho-D-glycerate. 2-Phospho-D-glycerate <=> Phosphoenolpyruvate + H2O (R00658, EC 4.2.1.11). Catalysed by enolase 1/2/3: C4375_17935.
(3) 2-Phospho-D-glycerate <=> 3-Phospho-D-glycerate (R01518, EC 5.4.2.11). Catalysed by 2,3-bisphosphoglycerate-dependent phosphoglycerate mutase: C4375_07845.
(4) 3-Phospho-D-glycerate <=> 3-Phospho-D-glyceroyl phosphate. ATP + 3-Phospho-D-glycerate <=> ADP + 3-Phospho-D-glyceroyl phosphate (R01512, EC 2.7.2.3). Catalysed by phosphoglycerate kinase: pgk (C4375_11305).
(5) 3-Phospho-D-glyceroyl phosphate <=> D-Glyceraldehyde 3-phosphate. D-Glyceraldehyde 3-phosphate + Orthophosphate + NAD+ <=> 3-Phospho-D-glyceroyl phosphate + NADH + H+ (R01061, EC 1.2.1.12). Catalysed by glyceraldehyde 3-phosphate dehydrogenase (phosphorylating): gap (C4375_11320).
(6) D-Glyceraldehyde 3-phosphate <=> Glycerone phosphate (R01015, EC 5.3.1.1). Catalysed by triosephosphate isomerase (TIM): C4375_17975.
(7) Glycerone phosphate + D-Glyceraldehyde 3-phosphate <=> D-Fructose 1,6-bisphosphate. D-Fructose 1,6-bisphosphate <=> Glycerone phosphate + D-Glyceraldehyde 3-phosphate (R01068, EC 4.1.2.13). Catalysed by fructose-bisphosphate aldolase, class I: C4375_11290.
(8) D-Fructose 1,6-bisphosphate => D-Fructose 6-phosphate. D-Fructose 1,6-bisphosphate + H2O <=> D-Fructose 6-phosphate + Orthophosphate (R00762, EC 3.1.3.11). Catalysed by fructose-1,6-bisphosphatase I: C4375_00970; fructose-1,6-bisphosphatase II / sedoheptulose-1,7-bisphosphatase: glpX (C4375_18930).

Reaction sequence 2:
(1) Pyruvate + Thiamin diphosphate => 2-(alpha-Hydroxyethyl)thiamine diphosphate. Pyruvate + Thiamin diphosphate <=> 2-(alpha-Hydroxyethyl)thiamine diphosphate + CO2 (R00014, EC 1.2.4.1). Catalysed by pyruvate dehydrogenase E1 component subunit alpha: pdhA (C4375_17700); pyruvate dehydrogenase E1 component subunit beta: C4375_17710.
(2) 2-(alpha-Hydroxyethyl)thiamine diphosphate + Enzyme N6-(lipoyl)lysine <=> [Dihydrolipoyllysine-residue acetyltransferase] S-acetyldihydrolipoyllysine + Thiamin diphosphate (R03270, EC 1.2.4.1). Catalysed by pyruvate dehydrogenase E1 component subunit alpha: pdhA; pyruvate dehydrogenase E1 component subunit beta: C4375_17710.
(3) [Dihydrolipoyllysine-residue acetyltransferase] S-acetyldihydrolipoyllysine <=> Acetyl-CoA + Enzyme N6-(dihydrolipoyl)lysine. Acetyl-CoA + Enzyme N6-(dihydrolipoyl)lysine <=> CoA + [Dihydrolipoyllysine-residue acetyltransferase] S-acetyldihydrolipoyllysine (R02569, EC 2.3.1.12). Catalysed by pyruvate dehydrogenase E2 component (dihydrolipoyllysine-residue acetyltransferase): C4375_17715.
* Alternative to steps 1-3: Pyruvate => Acetyl-CoA. Pyruvate + CoA + NAD+ <=> Acetyl-CoA + CO2 + NADH + H+ (R00209, EC 1.2.1.104). Catalysed by pyruvate dehydrogenase E1 component subunit alpha: pdhA; pyruvate dehydrogenase E1 component subunit beta: C4375_17710; dihydrolipoyl dehydrogenase: C4375_12795, lpdA (C4375_17730); pyruvate dehydrogenase E2 component (dihydrolipoyllysine-residue acetyltransferase): C4375_17715.
(4) Enzyme N6-(dihydrolipoyl)lysine <=> Enzyme N6-(lipoyl)lysine. Enzyme N6-(dihydrolipoyl)lysine + NAD+ <=> Enzyme N6-(lipoyl)lysine + NADH + H+ (R07618, EC 1.8.1.4). Catalysed by dihydrolipoyl dehydrogenase: C4375_12795, lpdA.

Reaction sequence 3 (genes listed for only part of it):
(1) alpha-D-Glucose => alpha-D-Glucose 6-phosphate. Reaction R01786 or R02189 or R09085. No gene is listed for this step.
(2) alpha-D-Glucose 6-phosphate <=> D-Fructose 6-phosphate (R13199, EC 5.3.1.9). Catalysed by glucose-6-phosphate isomerase: C4375_17115.
(3) D-Fructose 6-phosphate => D-Fructose 1,6-bisphosphate. Reaction R00756 or R05805. No gene is listed for this step.
(4) D-Fructose 1,6-bisphosphate <=> Glycerone phosphate + D-Glyceraldehyde 3-phosphate. Reaction R01068 (C4375_11290), as in step 7 of reaction sequence 1.
(5) Glycerone phosphate <=> D-Glyceraldehyde 3-phosphate. Reaction R01015 (C4375_17975), as in step 6 of reaction sequence 1.
(6) D-Glyceraldehyde 3-phosphate <=> 3-Phospho-D-glyceroyl phosphate. Reaction R01061 (gap), as in step 5 of reaction sequence 1.
(7) 3-Phospho-D-glyceroyl phosphate <=> 3-Phospho-D-glycerate. Reaction R01512 (pgk), as in step 4 of reaction sequence 1.
(8) 3-Phospho-D-glycerate <=> 2-Phospho-D-glycerate. Reaction R01518 (C4375_07845), as in step 3 of reaction sequence 1.
(9) 2-Phospho-D-glycerate <=> Phosphoenolpyruvate. Reaction R00658 (C4375_17935), as in step 2 of reaction sequence 1.
(10) Phosphoenolpyruvate => Pyruvate. ATP + Pyruvate <=> ADP + Phosphoenolpyruvate (R00200, EC 2.7.1.40). Catalysed by pyruvate kinase: pyk (C4375_10210).

Further reactions:
* alpha-D-Glucose <=> beta-D-Glucose (R01602, EC 5.1.3.3). Catalysed by aldose 1-epimerase: C4375_05025, C4375_07550.
* alpha-D-Glucose 6-phosphate <=> beta-D-Glucose 6-phosphate (R02739, EC 5.3.1.9). Catalysed by glucose-6-phosphate isomerase: C4375_17115.
* alpha-D-Glucose 6-phosphate <=> beta-D-Fructose 6-phosphate (R02740, EC 5.3.1.9). Catalysed by glucose-6-phosphate isomerase: C4375_17115.
* Pyruvate <=> Phosphoenolpyruvate. ATP + Pyruvate + Orthophosphate <=> AMP + Phosphoenolpyruvate + Diphosphate (R00206, EC 2.7.9.1). Catalysed by pyruvate, orthophosphate dikinase: C4375_02540.
* Acetate => Acetyl-CoA. ATP + Acetate + CoA <=> AMP + Diphosphate + Acetyl-CoA (R00235, EC 6.2.1.1). Catalysed by acetyl-CoA synthetase: acs (C4375_15095).
* Acetaldehyde <=> Acetate. Acetaldehyde + NAD+ + H2O <=> Acetate + NADH + H+ (R00710, EC 1.2.1.3). Catalysed by aldehyde dehydrogenase (NAD+): C4375_04530.
* Acetaldehyde <=> Acetate. Acetaldehyde + NADP+ + H2O <=> Acetate + NADPH + H+ (R00711, EC 1.2.1.-). Catalysed by aldehyde dehydrogenase: C4375_16495.
* Ethanol <=> Acetaldehyde. Ethanol + NAD+ <=> Acetaldehyde + NADH + H+ (R00754, EC 1.1.1.1). Catalysed by S-(hydroxymethyl)glutathione dehydrogenase / alcohol dehydrogenase: C4375_16170.
* D-Glucose 1-phosphate <=> alpha-D-Glucose 6-phosphate (R00959, EC 5.4.2.2). Catalysed by phosphoglucomutase: C4375_14370.

The pathway described above: Glycolysis / Gluconeogenesis - Devosia sp. I507
KEGG pathway dei00010
Class: Metabolism > Carbohydrate metabolism

Modules complete in this genome:
* Glycolysis, core module involving three-carbon compounds (M00002)
* Gluconeogenesis, oxaloacetate => fructose-6P (M00003)
* Pyruvate oxidation, pyruvate => acetyl-CoA (M00307)
